1975706.0 (lanl/friendlyNets): Galactose metabolism
Organism: Streptococcus sp. FDAARGOS_256
15 reactions and 14 genes.
The model file names no subsystems; reactions are grouped by the subsystem or pathway that their identifiers have in BiGG, VMH, KEGG or MetaCyc, so a group may be only a fragment of its pathway.

1. UDPglucose 4-epimerase, EC 5.1.3.2
   UDP-glucose <=> UDP-galactose  (cytosol)
   Genes: WP_095725883.1

2. UDP-D-galactopyranose furanomutase, EC 5.4.99.9
   UDP-galactose <=> UDP-D-galacto-1,4-furanose  (cytosol)
   Genes: WP_095726263.1

3. UDPglucose:alpha-D-galactose-1-phosphate uridylyltransferase, EC 2.7.7.12
   UDP-glucose + D-Galactose 1-phosphate <=> UDP-galactose + Glucose-1-phosphate  (cytosol)
   Genes: WP_095725834.1

4. N-Acetyl-D-galactosamine 6-phosphate amidohydrolase, EC 3.5.1.25
   N-Acetyl-D-galactosamine 6-phosphate + H2O <=> D-Galactosamine 6-phosphate + Acetate  (cytosol)
   Genes: WP_001134442.1

5. a-galactosidase (stachyose), EC 3.2.1.22
   Stachyose + H2O => Galactose + Melitose  (cytosol)
   Genes: WP_095725823.1

6. melibiose galactohydrolase, EC 3.2.1.22
   Melibiose + H2O <=> D-Glucose + Galactose  (cytosol)
   Genes: WP_095725823.1

7. ATP:D-galactose 1-phosphotransferase, EC 2.7.1.6
   ATP + Galactose => ADP + H+ + D-Galactose 1-phosphate  (cytosol)
   Genes: WP_095725833.1

8. UTP:alpha-D-galactose-1-phosphate uridylyltransferase, EC 2.7.7.10
   D-Galactose 1-phosphate + UTP => PPi + UDP-galactose  (cytosol)
   Genes: WP_095725834.1

9. Raffinose galactohydrolase, EC 3.2.1.22
   Melitose + H2O => Sucrose + Galactose  (cytosol)
   Genes: WP_095725823.1

10. sucrose glucohydrolase, EC 3.2.1.10, 3.2.1.20, 3.2.1.48
   Sucrose + H2O => D-Glucose + D-Fructose  (cytosol)
   Genes: WP_095726212.1

11. Lactose 6-phosphate 6-phosphogalactohydrolase, EC 3.2.1.85
   H2O + Lactose-6-phosphate => beta-D-Glucose + 6-Phospho-D-galactose  (cytosol)
   Genes: WP_000169308.1

12. D-Galactose 6-phosphate ketol-isomerase, EC 5.3.1.26
   6-Phospho-D-galactose <=> D-Tagatose 6-phosphate  (cytosol)
   Genes: WP_001216921.1 or WP_000029277.1

13. ATP:D-tagatose-6-phosphate 1-phosphotransferase, EC 2.7.1.11, 2.7.1.144, 2.7.1.56
   D-Tagatose 6-phosphate + ATP => D-Tagatose 1,6-biphosphate + ADP + H+  (cytosol)
   Genes: WP_000820880.1 or WP_095726057.1

14. D-tagatose 1,6-bisphosphate D-glyceraldehyde-3-phosphate-lyase (glycerone-phosphate-forming), EC 4.1.2.40
   D-Tagatose 1,6-biphosphate <=> Glycerone-phosphate + Glyceraldehyde3-phosphate  (cytosol)
   Genes: WP_095726056.1 or WP_084944002.1

15. rxn03838, EC 3.2.1.22
   Manninotriose + H2O => Galactose + Melibiose  (cytosol)
   Genes: WP_095725823.1